One subsystem of Path2Models BMID000000141313, a genome-scale metabolic model of Xanthomonas oryzae pv. oryzae (strain MAFF 311018): 34 reactions and 27 genes.
The model assigns no subsystems; reactions are grouped by the KEGG pathway of their KEGG reaction, so a group may be only a fragment of its pathway. Arrows are two-way because the pipeline did not curate directions.

1. Palmitoyl-CoA:oxygen 2-oxidoreductase, EC 1.3.3.6, 1.3.8.7, 1.3.8.8, 1.3.8.9, 1.3.99.-, 1.3.99.13, 1.3.99.3
   H(+) + palmitoyl-CoA + FAD <-> H(+) + FADH2 + (E)-hexadec-2-enoyl-CoA  (intracellular)
   Genes: XOO_1703

2. (S)-3-Hydroxyhexadecanoyl-CoA hydro-lyase, EC 4.2.1.17, 4.2.1.74
   H2O + (E)-hexadec-2-enoyl-CoA <-> (S)-3-hydroxypalmitoyl-CoA  (intracellular)
   Genes: XOO_1744

3. (S)-3-Hydroxyhexadecanoyl-CoA:NAD+ oxidoreductase, EC 1.1.1.211, 1.1.1.35
   H(+) + NADH(2-) + 3-oxopalmitoyl-CoA(4-) <-> NAD(+) + (S)-3-hydroxypalmitoyl-CoA  (intracellular)
   Genes: XOO_1744 or XOO_2395

4. (S)-3-Hydroxybutanoyl-CoA:NAD+ oxidoreductase, EC 1.1.1.157, 1.1.1.211, 1.1.1.35
   H(+) + NADH(2-) + acetoacetyl-CoA(4-) <-> (S)-3-hydroxybutanoyl-CoA(4-) + NAD(+)  (intracellular)
   Genes: XOO_1744 or XOO_2395

5. (S)-3-Hydroxybutanoyl-CoA hydro-lyase, EC 4.2.1.-, 4.2.1.116, 4.2.1.17, 4.2.1.55
   H2O + crotonoyl-CoA(4-) <-> (S)-3-hydroxybutanoyl-CoA(4-)  (intracellular)
   Genes: XOO_1744 or XOO_2323 or MetaCyc_GIX9_1767_MONOMER or MetaCyc_GIX9_2358_MONOMER or MetaCyc_GIX9_2792_MONOMER

6. (S)-3-Hydroxybutanoyl-CoA 3-epimerase, EC 5.1.2.3
   (R)-3-hydroxybutanoyl-CoA(4-) <-> (S)-3-hydroxybutanoyl-CoA(4-)  (intracellular)
   Genes: XOO_1744

7. (S)-hydroxyhexanoyl-CoA:NAD+ oxidoreductase, EC 1.1.1.211, 1.1.1.35
   H(+) + NADH(2-) + 3-oxohexanoyl-CoA <-> (S)-3-hydroxyhexanoyl-CoA + NAD(+)  (intracellular)
   Genes: XOO_1744 or XOO_2395

8. (S)-Hydroxyhexanoyl-CoA hydro-lyase, EC 4.2.1.-, 4.2.1.17, 4.2.1.74
   H2O + trans-hex-2-enoyl-CoA <-> (S)-3-hydroxyhexanoyl-CoA  (intracellular)
   Genes: XOO_1744

9. (S)-hydroxyoctanoyl-CoA:NAD+ oxidoreductase, EC 1.1.1.211, 1.1.1.35
   H(+) + NADH(2-) + 3-oxooctanoyl-CoA <-> (S)-3-hydroxyoctanoyl-CoA + NAD(+)  (intracellular)
   Genes: XOO_1744 or XOO_2395

10. (S)-Hydroxyoctanoyl-CoA hydro-lyase, EC 4.2.1.17, 4.2.1.74
   H2O + trans-oct-2-enoyl-CoA <-> (S)-3-hydroxyoctanoyl-CoA  (intracellular)
   Genes: XOO_1744

11. (S)-hydroxydecanoyl-CoA:NAD+ oxidoreductase, EC 1.1.1.211, 1.1.1.35
   H(+) + NADH(2-) + 3-oxodecanoyl-CoA <-> (S)-3-hydroxydecanoyl-CoA + NAD(+)  (intracellular)
   Genes: XOO_1744 or XOO_2395

12. (S)-Hydroxydecanoyl-CoA hydro-lyase, EC 4.2.1.17, 4.2.1.74
   H2O + trans-dec-2-enoyl-CoA <-> (S)-3-hydroxydecanoyl-CoA  (intracellular)
   Genes: XOO_1744 or MetaCyc_GIX9_1767_MONOMER or MetaCyc_GIX9_2792_MONOMER or MetaCyc_GIX9_1766_MONOMER or MetaCyc_GIX9_2764_MONOMER or MetaCyc_GIX9_3577_MONOMER

13. (S)-3-hydroxydodecanoyl-CoA:NAD+ oxidoreductase, EC 1.1.1.211, 1.1.1.35
   H(+) + NADH(2-) + 3-oxolauroyl-CoA <-> (S)-3-hydroxylauroyl-CoA + NAD(+)  (intracellular)
   Genes: XOO_1744 or XOO_2395

14. (S)-3-Hydroxydodecanoyl-CoA hydro-lyase, EC 4.2.1.17, 4.2.1.74
   H2O + trans-dodec-2-enoyl-CoA(4-) <-> (S)-3-hydroxylauroyl-CoA  (intracellular)
   Genes: XOO_1744

15. primary_alcohol:NAD+ oxidoreductase, EC 1.1.1.1, 1.1.1.71
   H(+) + NADH(2-) + aldehyde <-> NAD(+) + a primary alcohol  (intracellular)
   Genes: XOO_1325 or XOO_1423 or XOO_3647 or XOO_4231 or MetaCyc_GIX9_252_MONOMER or MetaCyc_GIX9_1447_MONOMER or MetaCyc_GIX9_3704_MONOMER

16. (S)-3-Hydroxytetradecanoyl-CoA:NAD+ oxidoreductase, EC 1.1.1.211, 1.1.1.35
   H(+) + NADH(2-) + 3-oxotetradecanoyl-CoA <-> (S)-3-hydroxytetradecanoyl-CoA + NAD(+)  (intracellular)
   Genes: XOO_1744 or XOO_2395

17. (S)-3-Hydroxytetradecanoyl-CoA hydro-lyase, EC 4.2.1.17, 4.2.1.74
   H2O + trans-tetradec-2-enoyl-CoA <-> (S)-3-hydroxytetradecanoyl-CoA  (intracellular)
   Genes: XOO_1744

18. Aldehyde:NAD+ oxidoreductase, EC 1.2.1.3, 1.2.1.5
   H2O + aldehyde + NAD(+) <-> 2 H(+) + NADH(2-) + fatty acid anion  (intracellular)
   Genes: XOO_2105 or XOO_3521 or MetaCyc_GIX9_2133_MONOMER or MetaCyc_GIX9_3578_MONOMER

19. Decanoyl-CoA:(acceptor) 2,3-oxidoreductase, EC 1.3.3.6, 1.3.8.7, 1.3.8.8, 1.3.99.-, 1.3.99.13, 1.3.99.3
   H(+) + FADH2 + trans-dec-2-enoyl-CoA <-> H(+) + decanoyl-CoA + FAD  (intracellular)
   Genes: XOO_1703

20. Decanoyl-CoA:acetyl-CoA C-acyltransferase, EC 2.3.1.155, 2.3.1.16, 2.3.1.9
   CoA + 3-oxolauroyl-CoA <-> acetyl-CoA(4-) + decanoyl-CoA  (intracellular)
   Genes: XOO_2396

21. butanoyl-CoA:acetyl-CoA C-butanoyltransferase, EC 2.3.1.155, 2.3.1.16, 2.3.1.9
   CoA + 3-oxohexanoyl-CoA <-> acetyl-CoA(4-) + butanoyl-CoA  (intracellular)
   Genes: XOO_1778 or XOO_3858 or XOO_2396

22. Hexanoyl-CoA:acetyl-CoA C-acyltransferase, EC 2.3.1.155, 2.3.1.16, 2.3.1.9
   CoA + 3-oxooctanoyl-CoA <-> acetyl-CoA(4-) + hexanoyl-CoA  (intracellular)
   Genes: XOO_2396

23. Octanoyl-CoA:acetyl-CoA C-acyltransferase, EC 2.3.1.155, 2.3.1.16, 2.3.1.9
   CoA + 3-oxodecanoyl-CoA <-> acetyl-CoA(4-) + octanoyl-CoA(4-)  (intracellular)
   Genes: XOO_2396

24. Lauroyl-CoA:acetyl-CoA C-acyltransferase, EC 2.3.1.155, 2.3.1.16, 2.3.1.9
   CoA + 3-oxotetradecanoyl-CoA <-> acetyl-CoA(4-) + lauroyl-CoA(4-)  (intracellular)
   Genes: XOO_2396

25. myristoyl-CoA:acetylCoA C-myristoyltransferase, EC 2.3.1.155, 2.3.1.16, 2.3.1.9
   CoA + 3-oxopalmitoyl-CoA(4-) <-> acetyl-CoA(4-) + myristoyl-CoA(4-)  (intracellular)
   Genes: XOO_2396

26. Acetyl-CoA:acetyl-CoA C-acetyltransferase, EC 2.3.1.16, 2.3.1.9
   CoA + acetoacetyl-CoA(4-) <-> 2 acetyl-CoA(4-)  (intracellular)
   Genes: XOO_1778 or XOO_3858

27. Tetradecanoyl-CoA:(acceptor) 2,3-oxidoreductase, EC 1.3.3.6, 1.3.8.7, 1.3.8.8, 1.3.8.9, 1.3.99.-, 1.3.99.13, 1.3.99.3
   H(+) + myristoyl-CoA(4-) + FAD <-> H(+) + FADH2 + trans-tetradec-2-enoyl-CoA  (intracellular)
   Genes: XOO_1703

28. Lauroyl-CoA:(acceptor) 2,3-oxidoreductase, EC 1.3.3.6, 1.3.8.7, 1.3.8.8, 1.3.99.-, 1.3.99.13, 1.3.99.3
   H(+) + lauroyl-CoA(4-) + FAD <-> H(+) + FADH2 + trans-dodec-2-enoyl-CoA(4-)  (intracellular)
   Genes: XOO_1703

29. Octanoyl-CoA:oxygen 2-oxidoreductase, EC 1.3.3.6, 1.3.8.7, 1.3.8.8, 1.3.99.-, 1.3.99.13, 1.3.99.3
   H(+) + octanoyl-CoA(4-) + FAD <-> H(+) + FADH2 + trans-oct-2-enoyl-CoA  (intracellular)
   Genes: XOO_1703

30. Hexanoyl-CoA:(acceptor) 2,3-oxidoreductase, EC 1.3.3.6, 1.3.8.1, 1.3.8.7, 1.3.8.8, 1.3.99.-, 1.3.99.13, 1.3.99.2, 1.3.99.3
   H(+) + FADH2 + trans-hex-2-enoyl-CoA <-> H(+) + hexanoyl-CoA + FAD  (intracellular)
   Genes: XOO_1703

31. Butanoyl-CoA:oxygen 2-oxidoreductase, EC 1.3.3.6, 1.3.8.1, 1.3.8.7, 1.3.99.-, 1.3.99.2, 1.3.99.3
   H(+) + crotonoyl-CoA(4-) + FADH2 <-> H(+) + butanoyl-CoA + FAD  (intracellular)
   Genes: XOO_1703

32. cis,cis-3,6-Dodecadienoyl-CoA delta3-cis-delta2-trans-isomerase, EC 5.3.3.8
   trans,cis-Lauro-2,6-dienoyl-CoA <-> cis,cis-3,6-Dodecadienoyl-CoA  (intracellular)
   Genes: XOO_1744

33. Glutaryl-CoA:(acceptor) 2,3-oxidoreductase (decarboxylating), EC 1.3.8.6, 1.3.99.7
   H(+) + CO(2) + crotonoyl-CoA(4-) + FADH2 <-> 2 H(+) + glutaryl-CoA(5-) + FAD  (intracellular)
   Genes: XOO_1408

34. Palmitate:CoA ligase (AMP-forming), EC 6.2.1.12, 6.2.1.3
   diphosphate(3-) + AMP + palmitoyl-CoA <-> palmitate + CoA + ATP  (intracellular)
   Genes: XOO_2722 or MetaCyc_GIX9_1102_MONOMER

Genes: XOO_1703, XOO_1744, XOO_2395, XOO_2323, MetaCyc_GIX9_1767_MONOMER, MetaCyc_GIX9_2358_MONOMER, MetaCyc_GIX9_2792_MONOMER, XOO_1778, XOO_3858, XOO_2396, MetaCyc_GIX9_1766_MONOMER, MetaCyc_GIX9_2764_MONOMER, MetaCyc_GIX9_3577_MONOMER, XOO_1325, XOO_1423, XOO_3647, XOO_4231, MetaCyc_GIX9_252_MONOMER, MetaCyc_GIX9_1447_MONOMER, MetaCyc_GIX9_3704_MONOMER, XOO_1408, XOO_2105, XOO_3521, MetaCyc_GIX9_2133_MONOMER, MetaCyc_GIX9_3578_MONOMER, XOO_2722, MetaCyc_GIX9_1102_MONOMER

Subsystem: Fatty acid degradation